A KEGG organism pathway
Organism: Zootermopsis nevadensis (dampwood termite) (Eukaryotes > Animals > Insects > other Insecta) (part 1 of 9)
Derived from the reference map by orthology, which does not show that the pathway is active here.

[Reaction sequence 1]
1. Acetyl-[acyl-carrier protein] + Malonyl-[acyl-carrier protein] <=> Acetoacetyl-[acp]. Acetyl-[acyl-carrier protein] + Malonyl-[acyl-carrier protein] <=> Acetoacetyl-[acp] + CO2 + Acyl-carrier protein (R04355, EC 2.3.1.179, 2.3.1.85). Catalysed by fatty acid synthase, animal type: 110830700, 110834624, 110834625, FASN1 (110836042), 110837190, 110841318; 3-oxoacyl-[acyl-carrier-protein] synthase II: 110834633, 110838514.
2. Acetoacetyl-[acp] <=> (3R)-3-Hydroxybutanoyl-[acyl-carrier protein]. (3R)-3-Hydroxybutanoyl-[acyl-carrier protein] + NADP+ <=> Acetoacetyl-[acp] + NADPH + H+ (R04533, EC 2.3.1.85). Catalysed by fatty acid synthase, animal type: 110830700, 110834624, 110834625, FASN1, 110837190, 110841318.
3. (3R)-3-Hydroxybutanoyl-[acyl-carrier protein] <=> But-2-enoyl-[acyl-carrier protein]. (3R)-3-Hydroxybutanoyl-[acyl-carrier protein] <=> But-2-enoyl-[acyl-carrier protein] + H2O (R04428, EC 2.3.1.85, 4.2.1.-). Catalysed by fatty acid synthase, animal type: 110830700, 110834624, 110834625, FASN1, 110837190, 110841318; 3-hydroxyacyl-thioester dehydratase, animal type: 110838928.
4. But-2-enoyl-[acyl-carrier protein] <=> Butyryl-[acp]. Butyryl-[acp] + NADP+ <=> But-2-enoyl-[acyl-carrier protein] + NADPH + H+ (R04430, EC 2.3.1.85, 1.3.1.-). Catalysed by fatty acid synthase, animal type: 110830700, 110834624, 110834625, FASN1, 110837190, 110841318; mitochondrial enoyl-[acyl-carrier protein] reductase / trans-2-enoyl-CoA reductase: 110829748.
5. Butyryl-[acp] + Malonyl-[acyl-carrier protein] <=> 3-Oxohexanoyl-[acp]. Butyryl-[acp] + Malonyl-[acyl-carrier protein] <=> 3-Oxohexanoyl-[acp] + CO2 + Acyl-carrier protein (R04952, EC 2.3.1.179, 2.3.1.85). Catalysed by fatty acid synthase, animal type: 110830700, 110834624, 110834625, FASN1, 110837190, 110841318; 3-oxoacyl-[acyl-carrier-protein] synthase II: 110834633, 110838514.
6. 3-Oxohexanoyl-[acp] <=> (3R)-3-Hydroxyhexanoyl-[acyl-carrier protein]. (3R)-3-Hydroxyhexanoyl-[acyl-carrier protein] + NADP+ <=> 3-Oxohexanoyl-[acp] + NADPH + H+ (R04953, EC 2.3.1.85). Catalysed by fatty acid synthase, animal type: 110830700, 110834624, 110834625, FASN1, 110837190, 110841318.
7. (3R)-3-Hydroxyhexanoyl-[acyl-carrier protein] <=> trans-Hex-2-enoyl-[acp]. (3R)-3-Hydroxyhexanoyl-[acyl-carrier protein] <=> trans-Hex-2-enoyl-[acp] + H2O (R04954, EC 2.3.1.85, 4.2.1.-). Catalysed by fatty acid synthase, animal type: 110830700, 110834624, 110834625, FASN1, 110837190, 110841318; 3-hydroxyacyl-thioester dehydratase, animal type: 110838928.
8. trans-Hex-2-enoyl-[acp] <=> Hexanoyl-[acp]. Hexanoyl-[acp] + NADP+ <=> trans-Hex-2-enoyl-[acp] + NADPH + H+ (R04956, EC 2.3.1.85, 1.3.1.-). Catalysed by fatty acid synthase, animal type: 110830700, 110834624, 110834625, FASN1, 110837190, 110841318; mitochondrial enoyl-[acyl-carrier protein] reductase / trans-2-enoyl-CoA reductase: 110829748.
9. Hexanoyl-[acp] + Malonyl-[acyl-carrier protein] <=> 3-Oxooctanoyl-[acp]. Hexanoyl-[acp] + Malonyl-[acyl-carrier protein] <=> 3-Oxooctanoyl-[acp] + CO2 + Acyl-carrier protein (R04957, EC 2.3.1.179, 2.3.1.85). Catalysed by fatty acid synthase, animal type: 110830700, 110834624, 110834625, FASN1, 110837190, 110841318; 3-oxoacyl-[acyl-carrier-protein] synthase II: 110834633, 110838514.
10. 3-Oxooctanoyl-[acp] <=> (3R)-3-Hydroxyoctanoyl-[acyl-carrier protein]. (3R)-3-Hydroxyoctanoyl-[acyl-carrier protein] + NADP+ <=> 3-Oxooctanoyl-[acp] + NADPH + H+ (R04536, EC 2.3.1.85). Catalysed by fatty acid synthase, animal type: 110830700, 110834624, 110834625, FASN1, 110837190, 110841318.
11. (3R)-3-Hydroxyoctanoyl-[acyl-carrier protein] <=> trans-Oct-2-enoyl-[acp]. (3R)-3-Hydroxyoctanoyl-[acyl-carrier protein] <=> trans-Oct-2-enoyl-[acp] + H2O (R04537, EC 2.3.1.85, 4.2.1.-). Catalysed by fatty acid synthase, animal type: 110830700, 110834624, 110834625, FASN1, 110837190, 110841318; 3-hydroxyacyl-thioester dehydratase, animal type: 110838928.
12. trans-Oct-2-enoyl-[acp] <=> Octanoyl-[acp]. Octanoyl-[acp] + NADP+ <=> trans-Oct-2-enoyl-[acp] + NADPH + H+ (R04959, EC 2.3.1.85, 1.3.1.-). Catalysed by fatty acid synthase, animal type: 110830700, 110834624, 110834625, FASN1, 110837190, 110841318; mitochondrial enoyl-[acyl-carrier protein] reductase / trans-2-enoyl-CoA reductase: 110829748.
13. Octanoyl-[acp] + Malonyl-[acyl-carrier protein] <=> 3-Oxodecanoyl-[acp]. Octanoyl-[acp] + Malonyl-[acyl-carrier protein] <=> 3-Oxodecanoyl-[acp] + CO2 + Acyl-carrier protein (R04960, EC 2.3.1.179, 2.3.1.85). Catalysed by fatty acid synthase, animal type: 110830700, 110834624, 110834625, FASN1, 110837190, 110841318; 3-oxoacyl-[acyl-carrier-protein] synthase II: 110834633, 110838514.
14. 3-Oxodecanoyl-[acp] <=> (3R)-3-Hydroxydecanoyl-[acyl-carrier protein]. (3R)-3-Hydroxydecanoyl-[acyl-carrier protein] + NADP+ <=> 3-Oxodecanoyl-[acp] + NADPH (R04534, EC 2.3.1.85). Catalysed by fatty acid synthase, animal type: 110830700, 110834624, 110834625, FASN1, 110837190, 110841318.
15. (3R)-3-Hydroxydecanoyl-[acyl-carrier protein] <=> trans-Dec-2-enoyl-[acp]. (3R)-3-Hydroxydecanoyl-[acyl-carrier protein] <=> trans-Dec-2-enoyl-[acp] + H2O (R04535, EC 2.3.1.85, 4.2.1.-). Catalysed by fatty acid synthase, animal type: 110830700, 110834624, 110834625, FASN1, 110837190, 110841318; 3-hydroxyacyl-thioester dehydratase, animal type: 110838928.
16. trans-Dec-2-enoyl-[acp] <=> Decanoyl-[acp]. Decanoyl-[acp] + NADP+ <=> trans-Dec-2-enoyl-[acp] + NADPH + H+ (R04962, EC 2.3.1.85, 1.3.1.-). Catalysed by fatty acid synthase, animal type: 110830700, 110834624, 110834625, FASN1, 110837190, 110841318; mitochondrial enoyl-[acyl-carrier protein] reductase / trans-2-enoyl-CoA reductase: 110829748.
17. Decanoyl-[acp] + Malonyl-[acyl-carrier protein] <=> 3-Oxododecanoyl-[acp]. Decanoyl-[acp] + Malonyl-[acyl-carrier protein] <=> 3-Oxododecanoyl-[acp] + CO2 + Acyl-carrier protein (R04963, EC 2.3.1.179, 2.3.1.85). Catalysed by fatty acid synthase, animal type: 110830700, 110834624, 110834625, FASN1, 110837190, 110841318; 3-oxoacyl-[acyl-carrier-protein] synthase II: 110834633, 110838514.
18. 3-Oxododecanoyl-[acp] <=> (3R)-3-Hydroxydodecanoyl-[acyl-carrier protein]. (3R)-3-Hydroxydodecanoyl-[acyl-carrier protein] + NADP+ <=> 3-Oxododecanoyl-[acp] + NADPH + H+ (R04964, EC 2.3.1.85). Catalysed by fatty acid synthase, animal type: 110830700, 110834624, 110834625, FASN1, 110837190, 110841318.
19. (3R)-3-Hydroxydodecanoyl-[acyl-carrier protein] <=> trans-Dodec-2-enoyl-[acp]. (3R)-3-Hydroxydodecanoyl-[acyl-carrier protein] <=> trans-Dodec-2-enoyl-[acp] + H2O (R04965, EC 2.3.1.85, 4.2.1.-). Catalysed by fatty acid synthase, animal type: 110830700, 110834624, 110834625, FASN1, 110837190, 110841318; 3-hydroxyacyl-thioester dehydratase, animal type: 110838928.
20. trans-Dodec-2-enoyl-[acp] <=> Dodecanoyl-[acyl-carrier protein]. Dodecanoyl-[acyl-carrier protein] + NADP+ <=> trans-Dodec-2-enoyl-[acp] + NADPH + H+ (R04725, EC 2.3.1.85, 1.3.1.-). Catalysed by fatty acid synthase, animal type: 110830700, 110834624, 110834625, FASN1, 110837190, 110841318; mitochondrial enoyl-[acyl-carrier protein] reductase / trans-2-enoyl-CoA reductase: 110829748.
21. Dodecanoyl-[acyl-carrier protein] + Malonyl-[acyl-carrier protein] <=> 3-Oxotetradecanoyl-[acp]. Dodecanoyl-[acyl-carrier protein] + Malonyl-[acyl-carrier protein] <=> 3-Oxotetradecanoyl-[acp] + CO2 + Acyl-carrier protein (R04726, EC 2.3.1.179, 2.3.1.85). Catalysed by fatty acid synthase, animal type: 110830700, 110834624, 110834625, FASN1, 110837190, 110841318; 3-oxoacyl-[acyl-carrier-protein] synthase II: 110834633, 110838514.
22. 3-Oxotetradecanoyl-[acp] <=> (3R)-3-Hydroxytetradecanoyl-[acyl-carrier protein]. (3R)-3-Hydroxytetradecanoyl-[acyl-carrier protein] + NADP+ <=> 3-Oxotetradecanoyl-[acp] + NADPH + H+ (R04566, EC 2.3.1.85). Catalysed by fatty acid synthase, animal type: 110830700, 110834624, 110834625, FASN1, 110837190, 110841318.
23. (3R)-3-Hydroxytetradecanoyl-[acyl-carrier protein] <=> trans-Tetradec-2-enoyl-[acp]. (3R)-3-Hydroxytetradecanoyl-[acyl-carrier protein] <=> trans-Tetradec-2-enoyl-[acp] + H2O (R04568, EC 2.3.1.85, 4.2.1.-). Catalysed by fatty acid synthase, animal type: 110830700, 110834624, 110834625, FASN1, 110837190, 110841318; 3-hydroxyacyl-thioester dehydratase, animal type: 110838928.
24. trans-Tetradec-2-enoyl-[acp] <=> Tetradecanoyl-[acp]. Tetradecanoyl-[acp] + NADP+ <=> trans-Tetradec-2-enoyl-[acp] + NADPH + H+ (R04967, EC 2.3.1.85, 1.3.1.-). Catalysed by fatty acid synthase, animal type: 110830700, 110834624, 110834625, FASN1, 110837190, 110841318; mitochondrial enoyl-[acyl-carrier protein] reductase / trans-2-enoyl-CoA reductase: 110829748.
25. Tetradecanoyl-[acp] + Malonyl-[acyl-carrier protein] <=> 3-Oxohexadecanoyl-[acp]. Tetradecanoyl-[acp] + Malonyl-[acyl-carrier protein] <=> 3-Oxohexadecanoyl-[acp] + CO2 + Acyl-carrier protein (R04968, EC 2.3.1.179, 2.3.1.85). Catalysed by fatty acid synthase, animal type: 110830700, 110834624, 110834625, FASN1, 110837190, 110841318; 3-oxoacyl-[acyl-carrier-protein] synthase II: 110834633, 110838514.
26. 3-Oxohexadecanoyl-[acp] <=> (3R)-3-Hydroxypalmitoyl-[acyl-carrier protein]. (3R)-3-Hydroxypalmitoyl-[acyl-carrier protein] + NADP+ <=> 3-Oxohexadecanoyl-[acp] + NADPH + H+ (R04543, EC 2.3.1.85). Catalysed by fatty acid synthase, animal type: 110830700, 110834624, 110834625, FASN1, 110837190, 110841318.
27. (3R)-3-Hydroxypalmitoyl-[acyl-carrier protein] <=> trans-Hexadec-2-enoyl-[acp]. (3R)-3-Hydroxypalmitoyl-[acyl-carrier protein] <=> trans-Hexadec-2-enoyl-[acp] + H2O (R04544, EC 2.3.1.85, 4.2.1.-). Catalysed by fatty acid synthase, animal type: 110830700, 110834624, 110834625, FASN1, 110837190, 110841318; 3-hydroxyacyl-thioester dehydratase, animal type: 110838928.
28. trans-Hexadec-2-enoyl-[acp] <=> Hexadecanoyl-[acp]. Hexadecanoyl-[acp] + NADP+ <=> trans-Hexadec-2-enoyl-[acp] + NADPH + H+ (R04970, EC 2.3.1.85, 1.3.1.-). Catalysed by fatty acid synthase, animal type: 110830700, 110834624, 110834625, FASN1, 110837190, 110841318; mitochondrial enoyl-[acyl-carrier protein] reductase / trans-2-enoyl-CoA reductase: 110829748.

[Reaction sequence 2]
1. Palmitoyl-CoA <=> trans-Hexadec-2-enoyl-CoA. Palmitoyl-CoA + FAD <=> trans-Hexadec-2-enoyl-CoA + FADH2 (R01279, EC 1.3.3.6, 1.3.8.7, 1.3.8.9). Catalysed by acyl-CoA oxidase: 110831211, ACOX1 (110835484), 110835494, 110838777; acyl-CoA dehydrogenase: 110836656, 110838223; very long chain acyl-CoA dehydrogenase: Acadvl (110832869).
2. trans-Hexadec-2-enoyl-CoA <=> (S)-3-Hydroxyhexadecanoyl-CoA. (S)-3-Hydroxyhexadecanoyl-CoA <=> trans-Hexadec-2-enoyl-CoA + H2O (R04738, EC 4.2.1.17). Catalysed by enoyl-CoA hydratase: Echs1 (110826630); enoyl-CoA hydratase / long-chain 3-hydroxyacyl-CoA dehydrogenase: Mtpalpha (110827146).
3. (S)-3-Hydroxyhexadecanoyl-CoA <=> 3-Oxopalmitoyl-CoA. (S)-3-Hydroxyhexadecanoyl-CoA + NAD+ <=> 3-Oxopalmitoyl-CoA + NADH + H+ (R04737, EC 1.1.1.211, 1.1.1.35). Catalysed by 3-hydroxyacyl-CoA dehydrogenase: 110831040; enoyl-CoA hydratase / long-chain 3-hydroxyacyl-CoA dehydrogenase: Mtpalpha.
4. 3-Oxopalmitoyl-CoA <=> Tetradecanoyl-CoA + Acetyl-CoA. Tetradecanoyl-CoA + Acetyl-CoA <=> CoA + 3-Oxopalmitoyl-CoA (R03991, EC 2.3.1.16). Catalysed by acetyl-CoA acyltransferase 2: yip2 (110827383); acetyl-CoA acyltransferase: Mtpbeta (110828001).
5. Tetradecanoyl-CoA <=> trans-Tetradec-2-enoyl-CoA. Tetradecanoyl-CoA + FAD <=> trans-Tetradec-2-enoyl-CoA + FADH2 (R03990, EC 1.3.3.6, 1.3.8.7, 1.3.8.9). Catalysed by acyl-CoA oxidase: 110831211, ACOX1, 110835494, 110838777; acyl-CoA dehydrogenase: 110836656, 110838223; very long chain acyl-CoA dehydrogenase: Acadvl.
6. trans-Tetradec-2-enoyl-CoA <=> (S)-3-Hydroxytetradecanoyl-CoA. (S)-3-Hydroxytetradecanoyl-CoA <=> trans-Tetradec-2-enoyl-CoA + H2O (R04740, EC 4.2.1.17). Catalysed by enoyl-CoA hydratase: Echs1; enoyl-CoA hydratase / long-chain 3-hydroxyacyl-CoA dehydrogenase: Mtpalpha.
7. (S)-3-Hydroxytetradecanoyl-CoA <=> 3-Oxotetradecanoyl-CoA. (S)-3-Hydroxytetradecanoyl-CoA + NAD+ <=> 3-Oxotetradecanoyl-CoA + NADH (R04739, EC 1.1.1.211, 1.1.1.35). Catalysed by 3-hydroxyacyl-CoA dehydrogenase: 110831040; enoyl-CoA hydratase / long-chain 3-hydroxyacyl-CoA dehydrogenase: Mtpalpha.
8. 3-Oxotetradecanoyl-CoA <=> Lauroyl-CoA + Acetyl-CoA. Lauroyl-CoA + Acetyl-CoA <=> CoA + 3-Oxotetradecanoyl-CoA (R03858, EC 2.3.1.16). Catalysed by acetyl-CoA acyltransferase 2: yip2; acetyl-CoA acyltransferase: Mtpbeta.
9. Lauroyl-CoA <=> 2-trans-Dodecenoyl-CoA. Lauroyl-CoA + FAD <=> 2-trans-Dodecenoyl-CoA + FADH2 (R03857, EC 1.3.3.6, 1.3.8.7). Catalysed by acyl-CoA oxidase: 110831211, ACOX1, 110835494, 110838777; acyl-CoA dehydrogenase: 110836656, 110838223.
10. 2-trans-Dodecenoyl-CoA <=> (S)-3-Hydroxydodecanoyl-CoA. (S)-3-Hydroxydodecanoyl-CoA <=> 2-trans-Dodecenoyl-CoA + H2O (R04170, EC 4.2.1.17). Catalysed by enoyl-CoA hydratase: Echs1; enoyl-CoA hydratase / long-chain 3-hydroxyacyl-CoA dehydrogenase: Mtpalpha.
11. (S)-3-Hydroxydodecanoyl-CoA <=> 3-Oxododecanoyl-CoA. (S)-3-Hydroxydodecanoyl-CoA + NAD+ <=> 3-Oxododecanoyl-CoA + NADH + H+ (R04741, EC 1.1.1.211, 1.1.1.35). Catalysed by 3-hydroxyacyl-CoA dehydrogenase: 110831040; enoyl-CoA hydratase / long-chain 3-hydroxyacyl-CoA dehydrogenase: Mtpalpha.
12. 3-Oxododecanoyl-CoA <=> Decanoyl-CoA + Acetyl-CoA. Decanoyl-CoA + Acetyl-CoA <=> CoA + 3-Oxododecanoyl-CoA (R04742, EC 2.3.1.16). Catalysed by acetyl-CoA acyltransferase 2: yip2; acetyl-CoA acyltransferase: Mtpbeta.
13. Decanoyl-CoA <=> trans-Dec-2-enoyl-CoA. Decanoyl-CoA + FAD <=> trans-Dec-2-enoyl-CoA + FADH2 (R04754, EC 1.3.3.6, 1.3.8.7). Catalysed by acyl-CoA oxidase: 110831211, ACOX1, 110835494, 110838777; acyl-CoA dehydrogenase: 110836656, 110838223.
14. trans-Dec-2-enoyl-CoA <=> (S)-Hydroxydecanoyl-CoA. (S)-Hydroxydecanoyl-CoA <=> trans-Dec-2-enoyl-CoA + H2O (R04744, EC 4.2.1.17). Catalysed by enoyl-CoA hydratase: Echs1; enoyl-CoA hydratase / long-chain 3-hydroxyacyl-CoA dehydrogenase: Mtpalpha.
15. (S)-Hydroxydecanoyl-CoA <=> 3-Oxodecanoyl-CoA. (S)-Hydroxydecanoyl-CoA + NAD+ <=> 3-Oxodecanoyl-CoA + NADH + H+ (R04743, EC 1.1.1.211, 1.1.1.35). Catalysed by 3-hydroxyacyl-CoA dehydrogenase: 110831040; enoyl-CoA hydratase / long-chain 3-hydroxyacyl-CoA dehydrogenase: Mtpalpha.
16. 3-Oxodecanoyl-CoA <=> Octanoyl-CoA + Acetyl-CoA. Octanoyl-CoA + Acetyl-CoA <=> CoA + 3-Oxodecanoyl-CoA (R03778, EC 2.3.1.16). Catalysed by acetyl-CoA acyltransferase 2: yip2; acetyl-CoA acyltransferase: Mtpbeta.
17. Octanoyl-CoA <=> trans-Oct-2-enoyl-CoA. Octanoyl-CoA + FAD <=> trans-Oct-2-enoyl-CoA + FADH2 (R03777, EC 1.3.3.6, 1.3.8.7). Catalysed by acyl-CoA oxidase: 110831211, ACOX1, 110835494, 110838777; acyl-CoA dehydrogenase: 110836656, 110838223.
18. trans-Oct-2-enoyl-CoA <=> (S)-3-Hydroxyoctanoyl-CoA. (S)-3-Hydroxyoctanoyl-CoA <=> trans-Oct-2-enoyl-CoA + H2O (R04746, EC 4.2.1.17). Catalysed by enoyl-CoA hydratase: Echs1; enoyl-CoA hydratase / long-chain 3-hydroxyacyl-CoA dehydrogenase: Mtpalpha.
19. (S)-3-Hydroxyoctanoyl-CoA <=> 3-Oxooctanoyl-CoA. (S)-3-Hydroxyoctanoyl-CoA + NAD+ <=> 3-Oxooctanoyl-CoA + NADH + H+ (R04745, EC 1.1.1.211, 1.1.1.35). Catalysed by 3-hydroxyacyl-CoA dehydrogenase: 110831040; enoyl-CoA hydratase / long-chain 3-hydroxyacyl-CoA dehydrogenase: Mtpalpha.
20. 3-Oxooctanoyl-CoA <=> Hexanoyl-CoA + Acetyl-CoA. Hexanoyl-CoA + Acetyl-CoA <=> CoA + 3-Oxooctanoyl-CoA (R04747, EC 2.3.1.16). Catalysed by acetyl-CoA acyltransferase 2: yip2; acetyl-CoA acyltransferase: Mtpbeta.
21. Hexanoyl-CoA <=> trans-Hex-2-enoyl-CoA. Hexanoyl-CoA + FAD <=> trans-Hex-2-enoyl-CoA + FADH2 (R04751, EC 1.3.3.6, 1.3.8.1, 1.3.8.5, 1.3.8.7). Catalysed by acyl-CoA oxidase: 110831211, ACOX1, 110835494, 110838777; butyryl-CoA dehydrogenase: Arc42 (110829314), 110839940; acyl-CoA dehydrogenase: 110836656, 110838223; short-chain 2-methylacyl-CoA dehydrogenase: 110839588.
22. trans-Hex-2-enoyl-CoA <=> (S)-Hydroxyhexanoyl-CoA. (S)-Hydroxyhexanoyl-CoA <=> trans-Hex-2-enoyl-CoA + H2O (R04749, EC 4.2.1.17). Catalysed by enoyl-CoA hydratase: Echs1; enoyl-CoA hydratase / long-chain 3-hydroxyacyl-CoA dehydrogenase: Mtpalpha.
23. (S)-Hydroxyhexanoyl-CoA <=> 3-Oxohexanoyl-CoA. (S)-Hydroxyhexanoyl-CoA + NAD+ <=> 3-Oxohexanoyl-CoA + NADH + H+ (R04748, EC 1.1.1.211, 1.1.1.35). Catalysed by 3-hydroxyacyl-CoA dehydrogenase: 110831040; enoyl-CoA hydratase / long-chain 3-hydroxyacyl-CoA dehydrogenase: Mtpalpha.
24. 3-Oxohexanoyl-CoA <=> Butanoyl-CoA + Acetyl-CoA. Acetyl-CoA + Butanoyl-CoA <=> CoA + 3-Oxohexanoyl-CoA (R01177, EC 2.3.1.16, 2.3.1.9). Catalysed by acetyl-CoA C-acetyltransferase: Acat2 (110835962), Acat1 (110838937); acetyl-CoA acyltransferase 2: yip2; acetyl-CoA acyltransferase: Mtpbeta.
25. Butanoyl-CoA <=> Crotonoyl-CoA. Butanoyl-CoA + FAD <=> FADH2 + Crotonoyl-CoA (R01175, EC 1.3.3.6, 1.3.8.1, 1.3.8.7). Catalysed by acyl-CoA oxidase: 110831211, ACOX1, 110835494, 110838777; butyryl-CoA dehydrogenase: Arc42, 110839940; acyl-CoA dehydrogenase: 110836656, 110838223; short-chain 2-methylacyl-CoA dehydrogenase: 110839588.
26. Crotonoyl-CoA <=> (S)-3-Hydroxybutanoyl-CoA. (S)-3-Hydroxybutanoyl-CoA <=> Crotonoyl-CoA + H2O (R03026, EC 4.2.1.17). Catalysed by enoyl-CoA hydratase: Echs1; enoyl-CoA hydratase / long-chain 3-hydroxyacyl-CoA dehydrogenase: Mtpalpha.
27. (S)-3-Hydroxybutanoyl-CoA <=> Acetoacetyl-CoA. (S)-3-Hydroxybutanoyl-CoA + NAD+ <=> Acetoacetyl-CoA + NADH + H+ (R01975, EC 1.1.1.35). Catalysed by 3-hydroxyacyl-CoA dehydrogenase: 110831040.
28. Acetoacetyl-CoA <=> Acetyl-CoA. 2 Acetyl-CoA <=> CoA + Acetoacetyl-CoA (R00238, EC 2.3.1.16, 2.3.1.9). Catalysed by acetyl-CoA C-acetyltransferase: Acat2, Acat1; acetyl-CoA acyltransferase 2: yip2; acetyl-CoA acyltransferase: Mtpbeta.

[Reaction sequence 3]
1. Acyl-CoA + Acetyl-CoA => 3-Oxoacyl-CoA. Acyl-CoA + Acetyl-CoA <=> CoA + 3-Oxoacyl-CoA (R00391, EC 2.3.1.16). Catalysed by acetyl-CoA acyltransferase 2: yip2; acetyl-CoA acyltransferase: Mtpbeta.
2. 3-Oxoacyl-CoA => (3S)-3-Hydroxyacyl-CoA. (3S)-3-Hydroxyacyl-CoA + NAD+ <=> 3-Oxoacyl-CoA + NADH + H+ (R01778, EC 1.1.1.211, 1.1.1.35). Catalysed by 3-hydroxyacyl-CoA dehydrogenase: 110831040; enoyl-CoA hydratase / long-chain 3-hydroxyacyl-CoA dehydrogenase: Mtpalpha.
3. (3S)-3-Hydroxyacyl-CoA => trans-2,3-Dehydroacyl-CoA. (3S)-3-Hydroxyacyl-CoA <=> trans-2,3-Dehydroacyl-CoA + H2O (R02685, EC 4.2.1.17). Catalysed by enoyl-CoA hydratase: Echs1; enoyl-CoA hydratase / long-chain 3-hydroxyacyl-CoA dehydrogenase: Mtpalpha.
4. trans-2,3-Dehydroacyl-CoA => Acyl-CoA. Acyl-CoA + NADP+ <=> trans-2,3-Dehydroacyl-CoA + NADPH + H+ (R07162, EC 1.3.1.38). Catalysed by mitochondrial enoyl-[acyl-carrier protein] reductase / trans-2-enoyl-CoA reductase: 110829748.
5. From the substrate of step 1: Butanoyl-CoA + Acetyl-CoA <=> 3-Oxohexanoyl-CoA. Reaction R01177 (Acat2, Acat1, yip2, Mtpbeta), as in step 24 of reaction sequence 2.
6. 3-Oxohexanoyl-CoA <=> (S)-Hydroxyhexanoyl-CoA. Reaction R04748 (110831040, Mtpalpha), as in step 23 of reaction sequence 2.
7. (S)-Hydroxyhexanoyl-CoA <=> trans-Hex-2-enoyl-CoA. Reaction R04749 (Echs1, Mtpalpha), as in step 22 of reaction sequence 2.
8. trans-Hex-2-enoyl-CoA <=> Hexanoyl-CoA. trans-Hex-2-enoyl-CoA + NADPH + H+ <=> Hexanoyl-CoA + NADP+ (R06985, EC 1.3.1.38). Catalysed by mitochondrial enoyl-[acyl-carrier protein] reductase / trans-2-enoyl-CoA reductase: 110829748.
9. Hexanoyl-CoA + Acetyl-CoA <=> 3-Oxooctanoyl-CoA. Reaction R04747 (yip2, Mtpbeta), as in step 20 of reaction sequence 2.
10. 3-Oxooctanoyl-CoA <=> (S)-3-Hydroxyoctanoyl-CoA. Reaction R04745 (110831040, Mtpalpha), as in step 19 of reaction sequence 2.
11. (S)-3-Hydroxyoctanoyl-CoA <=> trans-Oct-2-enoyl-CoA. Reaction R04746 (Echs1, Mtpalpha), as in step 18 of reaction sequence 2.
12. trans-Oct-2-enoyl-CoA <=> Octanoyl-CoA. Octanoyl-CoA + NADP+ <=> trans-Oct-2-enoyl-CoA + NADPH + H+ (R03776, EC 1.3.1.38). Catalysed by mitochondrial enoyl-[acyl-carrier protein] reductase / trans-2-enoyl-CoA reductase: 110829748.
13. Octanoyl-CoA + Acetyl-CoA <=> 3-Oxodecanoyl-CoA. Reaction R03778 (yip2, Mtpbeta), as in step 16 of reaction sequence 2.
14. 3-Oxodecanoyl-CoA <=> (S)-Hydroxydecanoyl-CoA. Reaction R04743 (110831040, Mtpalpha), as in step 15 of reaction sequence 2.
15. (S)-Hydroxydecanoyl-CoA <=> trans-Dec-2-enoyl-CoA. Reaction R04744 (Echs1, Mtpalpha), as in step 14 of reaction sequence 2.
16. trans-Dec-2-enoyl-CoA <=> Decanoyl-CoA. Decanoyl-CoA + NADP+ <=> trans-Dec-2-enoyl-CoA + NADPH + H+ (R04753, EC 1.3.1.38). Catalysed by mitochondrial enoyl-[acyl-carrier protein] reductase / trans-2-enoyl-CoA reductase: 110829748.
17. Decanoyl-CoA + Acetyl-CoA <=> 3-Oxododecanoyl-CoA. Reaction R04742 (yip2, Mtpbeta), as in step 12 of reaction sequence 2.
18. 3-Oxododecanoyl-CoA <=> (S)-3-Hydroxydodecanoyl-CoA. Reaction R04741 (110831040, Mtpalpha), as in step 11 of reaction sequence 2.
19. (S)-3-Hydroxydodecanoyl-CoA <=> 2-trans-Dodecenoyl-CoA. Reaction R04170 (Echs1, Mtpalpha), as in step 10 of reaction sequence 2.
20. 2-trans-Dodecenoyl-CoA <=> Lauroyl-CoA. Lauroyl-CoA + NADP+ <=> 2-trans-Dodecenoyl-CoA + NADPH + H+ (R03856, EC 1.3.1.38). Catalysed by mitochondrial enoyl-[acyl-carrier protein] reductase / trans-2-enoyl-CoA reductase: 110829748.
21. Lauroyl-CoA + Acetyl-CoA <=> 3-Oxotetradecanoyl-CoA. Reaction R03858 (yip2, Mtpbeta), as in step 8 of reaction sequence 2.
22. 3-Oxotetradecanoyl-CoA <=> (S)-3-Hydroxytetradecanoyl-CoA. Reaction R04739 (110831040, Mtpalpha), as in step 7 of reaction sequence 2.
23. (S)-3-Hydroxytetradecanoyl-CoA <=> trans-Tetradec-2-enoyl-CoA. Reaction R04740 (Echs1, Mtpalpha), as in step 6 of reaction sequence 2.
24. trans-Tetradec-2-enoyl-CoA <=> Tetradecanoyl-CoA. Tetradecanoyl-CoA + NADP+ <=> trans-Tetradec-2-enoyl-CoA + NADPH + H+ (R03989, EC 1.3.1.38). Catalysed by mitochondrial enoyl-[acyl-carrier protein] reductase / trans-2-enoyl-CoA reductase: 110829748.
25. Tetradecanoyl-CoA + Acetyl-CoA <=> 3-Oxopalmitoyl-CoA. Reaction R03991 (yip2, Mtpbeta), as in step 4 of reaction sequence 2.
26. 3-Oxopalmitoyl-CoA <=> (S)-3-Hydroxyhexadecanoyl-CoA. Reaction R04737 (110831040, Mtpalpha), as in step 3 of reaction sequence 2.
27. (S)-3-Hydroxyhexadecanoyl-CoA <=> trans-Hexadec-2-enoyl-CoA. Reaction R04738 (Echs1, Mtpalpha), as in step 2 of reaction sequence 2.
28. trans-Hexadec-2-enoyl-CoA <=> Palmitoyl-CoA. Palmitoyl-CoA + NADP+ <=> trans-Hexadec-2-enoyl-CoA + NADPH + H+ (R01278, EC 1.3.1.38). Catalysed by mitochondrial enoyl-[acyl-carrier protein] reductase / trans-2-enoyl-CoA reductase: 110829748.

[Reaction sequence 4]
1. Acetyl-CoA + Oxaloacetate <=> Citrate. Citrate + CoA <=> Acetyl-CoA + H2O + Oxaloacetate (R00351, EC 2.3.3.1). Catalysed by citrate synthase: 110826638, 110830891, 110836367, 110840288.
2. Citrate <=> Isocitrate. Citrate <=> cis-Aconitate + H2O (R01325, EC 4.2.1.3). Catalysed by aconitate hydratase: 110830514, 110834411. Then: Isocitrate <=> cis-Aconitate + H2O (R01900, EC 4.2.1.3). Catalysed by aconitate hydratase: 110830514, 110834411. Alternatively: Citrate <=> Isocitrate (R01324, EC 4.2.1.3). Catalysed by aconitate hydratase: 110830514, 110834411.
3. Isocitrate <=> 2-Oxoglutarate. Isocitrate + NADP+ <=> Oxalosuccinate + NADPH + H+ (R01899, EC 1.1.1.42). Catalysed by isocitrate dehydrogenase: 110834848, Idh (110839897). Then: Oxalosuccinate <=> 2-Oxoglutarate + CO2 (R00268, EC 1.1.1.42). Catalysed by isocitrate dehydrogenase: 110834848, Idh. Alternatively: Isocitrate + NADP+ <=> 2-Oxoglutarate + CO2 + NADPH + H+ (R00267, EC 1.1.1.42). Catalysed by isocitrate dehydrogenase: 110834848, Idh. Alternatively: Isocitrate + NAD+ <=> 2-Oxoglutarate + CO2 + NADH + H+ (R00709, EC 1.1.1.41). Catalysed by isocitrate dehydrogenase (NAD+): Idh3b (110831320), 110836386, Idh3a (110838023), Idh3g (110840781).
4. 2-Oxoglutarate + Enzyme N6-(lipoyl)lysine => [Dihydrolipoyllysine-residue succinyltransferase] S-succinyldihydrolipoyllysine. 2-Oxoglutarate + Thiamin diphosphate <=> 3-Carboxy-1-hydroxypropyl-ThPP + CO2 (R00621, EC 1.2.4.2). Catalysed by 2-oxoglutarate dehydrogenase E1 component: Ogdh (110837315). Then: 3-Carboxy-1-hydroxypropyl-ThPP + Enzyme N6-(lipoyl)lysine <=> [Dihydrolipoyllysine-residue succinyltransferase] S-succinyldihydrolipoyllysine + Thiamin diphosphate (R03316, EC 1.2.4.2). Catalysed by 2-oxoglutarate dehydrogenase E1 component: Ogdh. Alternatively: 2-Oxoglutarate + Enzyme N6-(lipoyl)lysine <=> [Dihydrolipoyllysine-residue succinyltransferase] S-succinyldihydrolipoyllysine + CO2 (R01700, EC 1.2.4.2). Catalysed by 2-oxoglutarate dehydrogenase E1 component: Ogdh.
5. [Dihydrolipoyllysine-residue succinyltransferase] S-succinyldihydrolipoyllysine => Succinyl-CoA + Enzyme N6-(dihydrolipoyl)lysine. Succinyl-CoA + Enzyme N6-(dihydrolipoyl)lysine <=> CoA + [Dihydrolipoyllysine-residue succinyltransferase] S-succinyldihydrolipoyllysine (R02570, EC 2.3.1.61). Catalysed by 2-oxoglutarate dehydrogenase E2 component (dihydrolipoamide succinyltransferase): 110836680.
6. Enzyme N6-(dihydrolipoyl)lysine <=> Enzyme N6-(lipoyl)lysine. Enzyme N6-(dihydrolipoyl)lysine + NAD+ <=> Enzyme N6-(lipoyl)lysine + NADH + H+ (R07618, EC 1.8.1.4). Catalysed by dihydrolipoyl dehydrogenase: 110832439.
7. Succinyl-CoA <=> Succinate. GTP + Succinate + CoA <=> GDP + Orthophosphate + Succinyl-CoA (R00432, EC 6.2.1.4). Catalysed by succinyl-CoA synthetase alpha subunit: Scsalpha1 (110839351); succinyl-CoA synthetase beta subunit: ScsbetaG (110831154), ScsbetaA (110831963). Alternatively: ITP + Succinate + CoA <=> IDP + Orthophosphate + Succinyl-CoA (R00727, EC 6.2.1.4). Catalysed by succinyl-CoA synthetase alpha subunit: Scsalpha1; succinyl-CoA synthetase beta subunit: ScsbetaG, ScsbetaA.
8. Succinate <=> Fumarate. Quinone + Succinate <=> Hydroquinone + Fumarate (R02164, EC 1.3.5.1). Catalysed by succinate dehydrogenase (ubiquinone) flavoprotein subunit: SdhA (110840631); succinate dehydrogenase (ubiquinone) iron-sulfur subunit: 110826970; succinate dehydrogenase (ubiquinone) cytochrome b560 subunit: 110831845; succinate dehydrogenase (ubiquinone) membrane anchor subunit: SdhD (110830762).
9. Fumarate <=> (S)-Malate. (S)-Malate <=> Fumarate + H2O (R01082, EC 4.2.1.2). Catalysed by fumarate hydratase, class II: 110828080.
10. (S)-Malate <=> Oxaloacetate. (S)-Malate + NAD+ <=> Oxaloacetate + NADH + H+ (R00342, EC 1.1.1.37). Catalysed by malate dehydrogenase: Mdh1 (110834552); malate dehydrogenase: Mdh2 (110840229).

[Reaction sequence 5]
1. beta-D-Glucose 6-phosphate <=> D-Glucono-1,5-lactone 6-phosphate. beta-D-Glucose 6-phosphate + NADP+ <=> D-Glucono-1,5-lactone 6-phosphate + NADPH + H+ (R02736, EC 1.1.1.363, 1.1.1.49). Catalysed by glucose-6-phosphate 1-dehydrogenase: Zw (110834954). Alternatively: beta-D-Glucose 6-phosphate + NAD+ <=> D-Glucono-1,5-lactone 6-phosphate + NADH + H+ (R10907, EC 1.1.1.363). Catalysed by glucose-6-phosphate 1-dehydrogenase: Zw.
2. D-Glucono-1,5-lactone 6-phosphate <=> 6-Phospho-D-gluconate. D-Glucono-1,5-lactone 6-phosphate + H2O <=> 6-Phospho-D-gluconate (R02035, EC 3.1.1.31). Catalysed by 6-phosphogluconolactonase: Pgls (110828959).
3. 6-Phospho-D-gluconate <=> D-Ribulose 5-phosphate. 6-Phospho-D-gluconate + NADP+ <=> D-Ribulose 5-phosphate + CO2 + NADPH + H+ (R01528, EC 1.1.1.44). Catalysed by 6-phosphogluconate dehydrogenase: Pgd (110830346). Alternatively: 6-Phospho-D-gluconate + NAD+ <=> D-Ribulose 5-phosphate + CO2 + NADH + H+ (R10221, EC 1.1.1.343). Catalysed by 6-phosphogluconate dehydrogenase: Pgd.
4. D-Ribulose 5-phosphate <=> D-Xylulose 5-phosphate (R01529, EC 5.1.3.1). Catalysed by ribulose-phosphate 3-epimerase: Rpe (110828367).
5. From the product of step 3: D-Ribulose 5-phosphate <=> D-Ribose 5-phosphate. D-Ribose 5-phosphate <=> D-Ribulose 5-phosphate (R01056, EC 5.3.1.6). Catalysed by ribose 5-phosphate isomerase A: Rpi (110826939).
6. D-Ribose 5-phosphate + D-Xylulose 5-phosphate <=> Sedoheptulose 7-phosphate + D-Glyceraldehyde 3-phosphate. Sedoheptulose 7-phosphate + D-Glyceraldehyde 3-phosphate <=> D-Ribose 5-phosphate + D-Xylulose 5-phosphate (R01641, EC 2.2.1.1). Catalysed by transketolase: 110831149.
7. Sedoheptulose 7-phosphate + D-Glyceraldehyde 3-phosphate <=> D-Erythrose 4-phosphate + D-Fructose 6-phosphate (R08575, EC 2.2.1.2). Catalysed by transaldolase: Taldo (110839138).
8. D-Erythrose 4-phosphate + D-Xylulose 5-phosphate <=> D-Fructose 6-phosphate + D-Glyceraldehyde 3-phosphate. D-Fructose 6-phosphate + D-Glyceraldehyde 3-phosphate <=> D-Erythrose 4-phosphate + D-Xylulose 5-phosphate (R01067, EC 2.2.1.1). Catalysed by transketolase: 110831149.
9. D-Fructose 6-phosphate <=> alpha-D-Glucose 6-phosphate. alpha-D-Glucose 6-phosphate <=> D-Fructose 6-phosphate (R13199, EC 5.3.1.9). Catalysed by glucose-6-phosphate isomerase: Pgi (110827072).
10. alpha-D-Glucose 6-phosphate <=> beta-D-Glucose 6-phosphate (R02739, EC 5.1.3.15, 5.3.1.9). Catalysed by glucose-6-phosphate 1-epimerase: 110835102, 110835105; glucose-6-phosphate isomerase: Pgi.

[Reaction sequence 6]
1. alpha-D-Glucose <=> alpha-D-Glucose 6-phosphate. ATP + alpha-D-Glucose <=> ADP + alpha-D-Glucose 6-phosphate (R01786, EC 2.7.1.1). Catalysed by hexokinase: 110830394, Hex-A (110840758). Alternatively: alpha-D-Glucose + ADP <=> alpha-D-Glucose 6-phosphate + AMP (R09085, EC 2.7.1.147). Catalysed by ADP-dependent glucokinase: 110841380.
2. alpha-D-Glucose 6-phosphate <=> D-Fructose 6-phosphate. Reaction R13199 (Pgi), as in step 9 of reaction sequence 5.
3. D-Fructose 6-phosphate <=> D-Fructose 1,6-bisphosphate. ATP + D-Fructose 6-phosphate <=> ADP + D-Fructose 1,6-bisphosphate (R00756, EC 2.7.1.11). Catalysed by 6-phosphofructokinase 1: Pfk (110833963).
4. D-Fructose 1,6-bisphosphate <=> Glycerone phosphate + D-Glyceraldehyde 3-phosphate (R01068, EC 4.1.2.13). Catalysed by fructose-bisphosphate aldolase, class I: Ald1 (110838875).
5. Glycerone phosphate <=> D-Glyceraldehyde 3-phosphate. D-Glyceraldehyde 3-phosphate <=> Glycerone phosphate (R01015, EC 5.3.1.1). Catalysed by triosephosphate isomerase (TIM): Tpi (110834872).
6. D-Glyceraldehyde 3-phosphate <=> 3-Phospho-D-glyceroyl phosphate. D-Glyceraldehyde 3-phosphate + Orthophosphate + NAD+ <=> 3-Phospho-D-glyceroyl phosphate + NADH + H+ (R01061, EC 1.2.1.12). Catalysed by glyceraldehyde 3-phosphate dehydrogenase (phosphorylating): 110830566.
7. 3-Phospho-D-glyceroyl phosphate <=> 3-Phospho-D-glycerate. ATP + 3-Phospho-D-glycerate <=> ADP + 3-Phospho-D-glyceroyl phosphate (R01512, EC 2.7.2.3). Catalysed by phosphoglycerate kinase: Pgk (110833042).
8. 3-Phospho-D-glycerate <=> 2-Phospho-D-glycerate. 2-Phospho-D-glycerate <=> 3-Phospho-D-glycerate (R01518, EC 5.4.2.11). Catalysed by 2,3-bisphosphoglycerate-dependent phosphoglycerate mutase: Pglym78 (110829005), 110830409.

The pathway described above: Metabolic pathways - Zootermopsis nevadensis (dampwood termite)
KEGG pathway zne01100
Class: Pathway map
